Exchange and demand reactions in an organism or community that the file does not name
Subsystem of NL_bin_34_pep (JianfengLiu1/Biohydrogen_GEMs_iMeta), a genome-scale metabolic model of an organism or community that the file does not name. It holds 162 reactions.

Boundary reactions, extracellular space, leaves the system: (S)-Propane-1,2-diol; 2',3'-Cyclic AMP; 2',3'-Cyclic CMP; 2',3'-Cyclic GMP; 2-Oxobutanoate; 3 AMP; 3 CMP; 3 UMP; 4-Aminobutanal; L-alanine-L-glutamate; Alpha L Arabinan; 3 hydroxy cis myristol 7 en; Acetaldehyde; N-Acetyl-D-mannosamine; R Acetoin; Adenosine; D-Alanine; L-Alanine; L alaninylhistidine; L alaninylleucine; L alaninylthreonine; L alaninyltryptophan; N-Acetyl-D-glucosamine(anhydrous)N-Acetylmuramic acid; L-Arabinose; Alpha-L-Arabinan (3 subunits); L-Arginine; L-Asparagine; L-Aspartate; Benzoate; Cellobiose; Cys Gly; Methanethiol; Citrate; CO2; Carbon monoxide; Cytosine; L-Cysteine; Cytidine; Decanoate (n-C10:0); Dihydroxyacetone; Ethanolamine; Formaldehyde; Ferrypyoverdine P putida KT2440 specific; Folate; N-Formimidoyl-L-glutamate; D-Fructose; Beta D-Galactose; D-Galactose; Galactitol; D-Galacturonate; D-Glucosamine 6-phosphate; D-Glucose; D-Gluconate; D-Glucuronate; L-Glutamine; L-Glutamate; Beta-1,3/1,4-glucan (Barley, n=4, Glc beta1->3,4 Glc); Beta-1,3/1,4-glucan (Barley, n=6, Glc beta1->3,4 Glc); Glycine; L glycinylglutamine; L glycinylglutamate; Glycylglycine; L Glycinylmethionine; Glycylphenylalanine; L glycinylserine; Guanosine; Oxidized glutathione; Reduced glutathione; L-Histidine; L histidinylglycine; L histidinylhistidine; Indole 3 acetaldehyde; L-Isoleucine; Indole; Isobutyric acid; Iron bound extracellular staphyloferrin A; Iron bound extracellular staphyloferrin B; Lactose; L-Leucine; Leucylleucine; Lipoate; Laminaribiose; L-Lysine; L-Lyxose; L-Malate; Methanol; D-Methionine; L-Methionine; Novobiocin; O2; Octadecenoate (n-C18:1); Octanoate (n-C8:0); Ornithine; L-Phenylalanine; (R)-Pantothenate; Propanoyl phosphate; L-Proline; L-Prolinylglycine; Putrescine; Pyoverdine P putida specific; L-Rhamnose; D-Sorbitol; L-Serine; Staphyloferrin A; Staphyloferrin B; D-tartrate; Thiamin; L-Threonine; Alpha,alpha'-Trehalose 6-phosphate; L-Tryptophan; L-Tyrosine; Undecaprenyl diphosphate; Undecaprenyl phosphate; Urea; L-Valine; Xylotriose; D-Xylose; Xylan (4 backbone units, 1 glcur side chain); Xylan (8 backbone units, 2 glcur side chain); Xylobiose; Maltose; L-Inositol; D-Mannitol; Glycerol; Succinate; Coniferol; Formate; D-Mannose; Acetate; TRHL; Pyruvate; Methanamine; Oxalate; Sucrose.
Boundary reactions, extracellular space, both ways: Calcium; Chloride; Co2+; Copper; Fe2+; Iron (Fe3+); Hydrogen; Hydrogen peroxide; H2O; Hydrogen sulfide; H+; Hydroxylamine; Potassium; Magnesium; Manganese; Sodium; Ammonium; Nickel; Nitrite; Phosphate; Sulfur; Selenate; Selenite; Sulfite; Zinc.
Boundary reactions, cytosol, leaves the system: Lipoate (protein bound); Glycolaldehyde.
Boundary reactions, cytosol, both ways: Sulfate.